AGORA2 Lactobacillus paracasei subsp paracasei Lpp74, a genome-scale metabolic model of Lactobacillus paracasei subsp paracasei Lpp74: subsystems with one or two reactions
Reactions are grouped by the subsystem they have in other AGORA2 strains.

Cyanoamino acid metabolism
- L-3-Cyanoalanine + 2 H+ <-> 3-Aminopropiononitrile + CO2 in the cytoplasm. 3-cyano-L-alanine carboxy-lyase (3-aminopropiononitrile-forming), encoded by WP_003581415.1.
- (Z)-Phenylacetaldehyde oxime <-> Benzyl cyanide + H2O in the cytoplasm. (Z)-phenylacetaldehyde-oxime hydro-lyase, encoded by WP_003581082.1 or LPP74_RS10810.

Methane metabolism
- D-arabino-6-Phospho-hex-3-ulose <-> D-Fructose 6-phosphate in the cytoplasm. 6-phospho-3-hexuloisomerase (EC 5.3.1.27), encoded by LPP74_RS10340 or LPP74_RS06235.

Tropane, piperidine and pyridine alkaloid biosynthesis
- Acetyl-CoA + Pseudotropine <-> Acetylpseudotropine + CoA in the cytoplasm. acetyl-CoA:pseudotropine O-acetyltransferase, encoded by LPP74_RS08795 or WP_003579179.1.
- Acyl coenzyme A + Pseudotropine <-> CoA + H+ + O-Acylpseudotropine in the cytoplasm. acyl-CoA:pseudotropine O-acyltransferase, encoded by LPP74_RS08795 or WP_003579179.1.

Atrazine degradation
- Biuret + H2O <-> Allophanate + Ammonium in the cytoplasm. biuret amidohydrolase, encoded by WP_003565220.1 or LPP74_RS03900.
- Biuret + H2O + H+ <-> CO2 + Ammonium + Urea in the cytoplasm. Biuret amidohydrolase, encoded by LPP74_RS03900 or WP_003565220.1.

C5-branched dibasic acid metabolism
- (3S)-Citryl-CoA <-> Acetyl-CoA + H+ + Oxaloacetate in the cytoplasm. (3S)-citryl-CoA oxaloacetate-lyase (acetyl-CoA-forming), encoded by WP_003564593.1.
- 2-Oxobutanoate + CO2 <-> H+ + Methyloxaloacetate in the cytoplasm. methyloxaloacetate carboxy-lyase (2-oxobutanoate-forming), encoded by WP_016365162.1 or LPP74_RS00555.

Caffeine metabolism
- trans-caffeate + H+ <-> 3,4-Dihydroxystyrene + CO2 in the cytoplasm. Caffeate carboxy-lyase, encoded by WP_003581415.1.

Toluene degradation
- 4-Methylmuconolactone <-> 3-Methylmuconolactone in the cytoplasm. 4-Carboxymethyl-4-methylbut-2-en-1,4-olide methylmutase, encoded by WP_003565990.1.

Vitamin C metabolism
- (4R,5S)-4,5,6-trihydroxy-2,3-dioxohexanoate + H2O -> CO2 + L-lyxonate in the cytoplasm. 2, 3-Dioxo-L-Gulonate Decarboxylase (L-Lyxonate-Forming) (EC 4.1.1.-), encoded by WP_003581415.1.
- (4R,5S)-4,5,6-trihydroxy-2,3-dioxohexanoate + H2O -> CO2 + L-xylonate in the cytoplasm. 2, 3-Dioxo-L-Gulonate Decarboxylase (L-Xylonate-Forming) (EC 4.1.1.-), encoded by WP_003581415.1.

Bile acid metabolism
- Glycodeoxycholic Acid + H2O -> deoxycholic acid + Glycine + H+ in the extracellular. Glycodeoxycholate hydrolysis by bile salt hydrolase (EC 3.5.1.24), encoded by LPP74_RS10290 or WP_003577710.1 or WP_003587653.1.
- H2O + Taurodeoxycholic acid -> deoxycholic acid + Taurine in the extracellular. Taurodeoxycholate hydrolysis by bile salt hydrolase (EC 3.5.1.24), encoded by LPP74_RS10290 or WP_003577710.1 or WP_003587653.1.

tRNA Charging
- L-Glutamyl-tRNA(Glu) + H+ + NADPH -> L-Glutamate 1-semialdehyde + NADP+ + tRNA (Glu) in the cytoplasm. glutamyl-tRNA reductase (EC 1.2.1.70), no gene assigned.
- ATP + L-glutamate + tRNA (Glu) -> AMP + L-Glutamyl-tRNA(Glu) + Diphosphate in the cytoplasm. Glutamyl-tRNA synthetase (EC 6.1.1.17), encoded by LPP74_RS09020.

Lipopolysaccharide biosynthesis
- D-Glycero-D-manno-heptose 1,7-bisphosphate + H2O -> D-Glycero-D-manno-heptose 1-phosphate + phosphate in the cytoplasm. D-glycero-D-manno-heptose 1,7-bisphosphate phosphatase (EC 3.1.3.82, 3.1.3.83), encoded by LPP74_RS13470 or WP_003581493.1.
- CTP + 3-Deoxy-D-manno-2-octulosonate -> CMP-3-deoxy-D-manno-octulosonate + Diphosphate in the cytoplasm. 3-deoxy-manno-octulosonate cytidylyltransferase (EC 2.7.7.38), encoded by LPP74_RS03685 or WP_003565800.1.

Geraniol degradation
- H2O + NAD+ + trans-Citral <-> Geranic acid + 2 H+ + NADH in the cytoplasm. geranial:NAD+ oxidoreductase, encoded by LPP74_RS01815 or WP_003577304.1.

Xylene degradation
- 2-Hydroxy-3-carboxy-6-oxo-7-methylocta-2,4-dienoate + H+ <-> 2-Hydroxy-6-oxo-7-methylocta-2,4-dienoate + CO2 in the cytoplasm. 2-Hydroxy-3-carboxy-6-oxo-7-methylocta-2,4-dienoate carboxy-lyase, encoded by WP_003581415.1.

Glycosphingolipid metabolism
- gibberellin A1(1-) + H2O -> GA2 + D-Galactose in the cytoplasm. Beta-Galactosidase (EC 3.2.1.23), encoded by LPP74_RS11625.

Arachidonic acid metabolism
- 5(S)-HPETE(1-) + 2 Reduced glutathione -> 5(S)-HETE + Oxidized glutathione + H2O in the cytoplasm. Glutathione Peroxidase (EC 1.11.1.9), encoded by WP_003564137.1.

Bile acid synthesis
- 3a,7a-Dihydroxy-5b-24-oxocholestanoyl-CoA + CoA -> chenodeoxycholoyl coenzyme a + Propanoyl-CoA in the cytoplasm. Propanoyl Coenzyme A C-Acyltransferase cytosolic, encoded by LPP74_RS05380.
- NAD+ + 5beta-cholestane-3alpha,7alpha,26-triol <-> H+ + NADH + 3alpha,7alpha-dihydroxy-5beta-cholestan-26-al in the cytoplasm. Alcohol Dehydrogenase Bile Acid Biosynthesis, encoded by WP_003569211.1 or LPP74_RS13240 or LPP74_RS07890 or LPP74_RS09440.

Histone phosphorylation
- Protein serine <-> [Protein]-D-serine in the cytoplasm. [Protein]-L-serine epimerase, encoded by LPP74_RS07130.
- ATP + Protein histidine -> ADP + H+ + Protein N-pros-phosphohistidine in the cytoplasm. ATP:protein-L-histidine N(pi)-phosphotransferase, encoded by WP_003583008.1 or LPP74_RS09505 or LPP74_RS12605 or WP_004559973.1.

Limonene and pinene degradation
- cis-2-Methyl-5-isopropylhexa-2,5-dienal + H2O + NAD+ <-> cis-2-Methyl-5-isopropylhexa-2,5-dienoic acid + 2 H+ + NADH in the cytoplasm. cis-2-Methyl-5-isopropylhexa-2,5-dienal dehydrogenase, encoded by WP_003577304.1 or LPP74_RS01815.
- H2O + NAD+ + trans-2-Methyl-5-isopropylhexa-2,5-dienal <-> 2 H+ + NADH + trans-2-Methyl-5-isopropylhexa-2,5-dienoic acid in the cytoplasm. trans-2-Methyl-5-isopropylhexa-2,5-dienal dehydrogenase, encoded by LPP74_RS01815 or WP_003577304.1.

Primary amine metabolism
- H2O + N-Methyl-2-oxoglutaramate <-> 2-Oxoglutarate + methylammonium in the cytoplasm. N-Methyl-2-oxoglutaramate methylamidohydrolase, encoded by WP_003607179.1 or WP_003576835.1.

Chloroalkane and chloroalkene degradation
- Acetaldehyde + CO2 -> H+ + 3-oxopropanoate in the cytoplasm. 3-oxopropanoate synthase (EC 4.1.1.-), encoded by WP_003581415.1.

Unassigned
- H+ + Oxaloacetate -> CO2 + Pyruvate in the cytoplasm. Oxaloacetate Decarboxylase (EC 1.1.1.38, 1.1.1.40, 4.1.1.-, 4.1.1.3), encoded by WP_003588200.1 or LPP74_RS02915 or LPP74_RS02880 or LPP74_RS00555 or WP_016365162.1.
- ATP + D-glycerate -> 3-Phospho-D-glycerate + ADP + H+ in the cytoplasm. ATP:(R)-Glycerate 3-Phosphotransferase Ec:2.7.1.31, encoded by WP_003587298.1 or LPP74_RS13810.

Oxidative phosphorylation
- H2O + Diphosphate -> H+ + 2 phosphate in the cytoplasm. Inorganic Diphosphatase (EC 3.6.1.1), encoded by WP_003565440.1 or LPP74_RS08950 or LPP74_RS00750 or WP_003579256.1.

Lipoate metabolism
- ATP + Lipoate <-> lipoyl-AMP(1-) + Diphosphate in the cytoplasm. RE1944 (EC 2.3.1.65), encoded by LPP74_RS00415.

Carbon fixation in photosynthetic organisms
- H2O + Sedoheptulose 1,7-bisphosphate -> phosphate + Sedoheptulose 7-phosphate in the cytoplasm. Sedoheptulose 1,7-bisphosphate 1-phosphohydrolase, encoded by LPP74_RS03530 or WP_003570005.1.

Transport
- 3 2-Demethylmenaquinol 8 [cytoplasm] + 2 H+ [extracellular] + Sulfite [extracellular] -> 3 2-Demethylmenaquinone 8 [cytoplasm] + 3 H2O [extracellular] + Hydrogen sulfide [extracellular]. Anaerobic dissimilatory sulfite reductase (2-demethylmenaquinone), no gene assigned.

ROS detoxification
- 2 H+ + 2 superoxide -> Hydrogen peroxide + O2 in the cytoplasm. Superoxide Dismutase (EC 1.15.1.1), encoded by LPP74_RS02950 or WP_003588188.1.
- Hydrogen peroxide + Reduced thioredoxin -> 2 H2O + Oxidized thioredoxin in the cytoplasm. hydrogen peroxide reductase (thioredoxin) (EC 1.11.1.7), encoded by LPP74_RS11475 or LPP74_RS07095.

Steroid metabolism
- 3beta-hydroxyandrost-5-en-17-one 3-sulfate(1-) + H2O -> 3beta-hydroxyandrost-5-en-17-one + H+ + sulfate in the cytoplasm. Steryl-Sulfatase (EC 3.1.6.2), encoded by LPP74_RS03015 or WP_003586704.1.

Taurine and hypotaurine metabolism
- L-arginine + Taurine <-> Ornithine + Taurocyamine in the cytoplasm. L-arginine:taurine amidinotransferase, encoded by WP_003581310.1 or LPP74_RS13155.

CoA catabolism
- N-[(R)-pantothenoyl]-L-cysteinate + ATP <-> N-((R)-4-Phosphopantothenoyl)-L-cysteine + ADP + H+ in the cytoplasm. ATP:Pantothenate 4-Phosphotransferase (EC 2.7.1.33), encoded by LPP74_RS13000.